Fatty acid oxidation in Staphylococcus aureus M0536
Subsystem of AGORA2 Staphylococcus aureus M0536, a genome-scale metabolic model of Staphylococcus aureus M0536, version 2.01. It holds 9 reactions and 8 genes.

- Acetyl-CoA + Butanoyl-CoA <=> 3-Oxohexanoyl-CoA + CoA in the cytosol. acetyl-CoA C-acyltransferase (butanoyl-CoA) (r) (EC 2.3.1.16), encoded by (U1Q_RS04935 or U1Q_RS06570 or U1Q_RS05535) or (U1Q_RS05535 or U1Q_RS06570).
- Acetyl-CoA + Hexanoyl-CoA (n-C6:0CoA) <=> 3-Oxooctanoyl-CoA + CoA in the cytosol. acetyl-CoA C-acyltransferase (hexanoyl-CoA) (r) (EC 2.3.1.16), encoded by U1Q_RS06570 or U1Q_RS05535 or U1Q_RS04935.
- Acetyl-CoA + Octanoyl-CoA (n-C8:0CoA) <=> 3-Oxodecanoyl-CoA + CoA in the cytosol. acetyl-CoA C-acyltransferase (octanoyl-CoA) (r) (EC 2.3.1.16), encoded by U1Q_RS05535 or U1Q_RS06570 or U1Q_RS04935.
- Acetyl-CoA + Decanoyl-CoA (n-C10:0CoA) <=> 3-Oxododecanoyl-CoA + CoA in the cytosol. acetyl-CoA C-acyltransferase (decanoyl-CoA) (r) (EC 2.3.1.16), encoded by U1Q_RS06570 or U1Q_RS05535 or U1Q_RS04935.
- Acetyl-CoA + Dodecanoyl-CoA (n-C12:0CoA) <=> 3-Oxotetradecanoyl-CoA + CoA in the cytosol. acetyl-CoA C-acyltransferase (dodecanoyl-CoA) (r) (EC 2.3.1.16), encoded by U1Q_RS05535 or U1Q_RS06570 or U1Q_RS04935.
- Acetyl-CoA + Tetradecanoyl-CoA (n-C14:0CoA) <=> 3-oxopalmitoyl-CoA(4-) + CoA in the cytosol. acetyl-CoA C-acyltransferase (tetradecanoyl-CoA) (r) (EC 2.3.1.16), encoded by U1Q_RS05535 or U1Q_RS06570 or U1Q_RS04935.
- Acetyl-CoA + ATP + Bicarbonate => ADP + H+ + Malonyl-CoA + phosphate in the cytosol. Acetyl Coenzyme A Carboxylase (EC 6.4.1.2), encoded by U1Q_RS11715 or U1Q_RS11720.
- acyl carrier protein + Malonyl-CoA <=> CoA + Malonyl-[acyl-carrier protein] in the cytosol. Malonyl Coenzyme A-Acp Transacylase (EC 2.3.1.85), encoded by U1Q_RS09870.
- acyl carrier protein + Acetyl-CoA <=> Acetyl-ACP + CoA in the cytosol. Acetyl Coenzyme A Acp Transacylase (EC 2.3.1.38), encoded by U1Q_RS08360 and U1Q_RS08355.

Genes: U1Q_RS04935, U1Q_RS06570, U1Q_RS05535, U1Q_RS11715, U1Q_RS11720, U1Q_RS08360, U1Q_RS08355, U1Q_RS09870